EMBL GEMs Ruminococcus callidus ATCC 27760: Folate biosynthesis
Organism: Ruminococcus callidus ATCC 27760
3 reactions.
The model file names no subsystems; reactions are grouped by the subsystem or pathway that their identifiers have in BiGG, VMH, KEGG or MetaCyc, so a group may be only a fragment of its pathway.

reaction | equation | compartment | EC | gene rule | PMID
Dihydroneopterin aldolase | Dihydroneopterin => Glycolaldehyde + 2 Amino 4 hydroxy 6 hydroxymethyl 7 8 dihydropteridine | cytosol | - | - | -
Dihydropteroate synthase | 4-Aminobenzoate + 2 Amino 4 hydroxy 6 hydroxymethyl 7 8 dihydropteridine => Dihydropteroate + H2O | cytosol | - | - | -
PABB | Chorismate + Ammonium => 4-amino-4-deoxychorismate + H2O | cytosol | 2.6.1.85 | - | -